Plant polysaccharide degradation in Salmonella enterica subsp enterica serovar Enteritidis str CDC 2010K 1882
Subsystem of AGORA2 Salmonella enterica subsp enterica serovar Enteritidis str CDC 2010K 1882, a genome-scale metabolic model of Salmonella enterica subsp enterica serovar Enteritidis str CDC 2010K 1882, version 2.01. It holds 3 reactions and 1 gene.

reaction | equation | compartment | EC | gene rule | PMID
a-galactosidase (melibiose) | Water + Melibiose -> D-Galactose + D-glucose | cytosol | 3.2.1.22 | SEEE1882_RS28585 | -
a-galactosidase (stachyose) | Water + Stachyose <-> D-Galactose + Raffinose | cytosol | 3.2.1.22 | SEEE1882_RS28585 | -
Raffinose galactohydrolase | Water + Raffinose -> D-Galactose + Sucrose | cytosol | 3.2.1.22 | SEEE1882_RS28585 | -